A KEGG organism pathway
Organism: Sphingomonas sp. MM-1 (Prokaryotes > Bacteria > Alphaproteobacteria > Sphingomonas)
Derived from the reference map by orthology, which does not show that the pathway is active here.

## Reactions
  L-Methionine => S-Adenosyl-L-methionine. Orthophosphate + Diphosphate + S-Adenosyl-L-methionine <=> ATP + L-Methionine + H2O (R00177, EC 2.5.1.6). Catalysed by S-adenosylmethionine synthetase: G432_04560.
  cis-beta-D-Glucosyl-2-hydroxycinnamate => cis-2-Hydroxycinnamate. cis-beta-D-Glucosyl-2-hydroxycinnamate + H2O <=> cis-2-Hydroxycinnamate + D-Glucose (R04998, EC 3.2.1.21). Catalysed by beta-glucosidase: G432_12105, G432_12110, G432_16625, G432_16635, G432_07180.
  3-Dehydroshikimate => 3,5-Dehydroshikimate. 3-Dehydroshikimate + NADP+ <=> 3,5-Dehydroshikimate + NADPH + H+ (R12885, EC 1.1.1.25). Catalysed by shikimate dehydrogenase: G432_10225.

This pathway is Biosynthesis of various plant secondary metabolites - Sphingomonas sp. MM-1.
KEGG pathway sphm00999
Class: Metabolism > Biosynthesis of other secondary metabolites
